Degradation of aromatic compounds - Bifidobacterium indicum
KEGG pathway bii01220
Organism: Bifidobacterium indicum (Prokaryotes > Bacteria > Actinomycetota > Bifidobacterium)
Genes are placed on KEGG's reference pathway by orthology. The organism may not use every step.
Class: Pathway map

Microorganisms are known to be capable of degrading diverse chemical substances including man-made chemicals in the environment that are mostly aromatic compounds. This diagram illustrates combination patterns of reaction modules for biodegradation of aromatic compounds, consisting of three main types of ring dihydroxylation modules, followed by meta- or ortho-cleavage modules, together with an optional preprocessing module for converting methyl group to carboxyl group on the aromatic ring.

Reactions:
- Acetaldehyde => Acetyl-CoA. Acetaldehyde + CoA + NAD+ <=> Acetyl-CoA + NADH + H+ (R00228, EC 1.2.1.10). Catalysed by acetaldehyde dehydrogenase / alcohol dehydrogenase: BINDI_1102.
- 2-Carboxy-2,5-dihydro-5-oxofuran-2-acetate => 2-Oxo-2,3-dihydrofuran-5-acetate. 2-Carboxy-2,5-dihydro-5-oxofuran-2-acetate <=> 2-Oxo-2,3-dihydrofuran-5-acetate + CO2 (R03470, EC 4.1.1.44). Catalysed by 4-carboxymuconolactone decarboxylase: BINDI_1344.
- 1-Hydroxymethylnaphthalene => 1-Naphthaldehyde. 1-Hydroxymethylnaphthalene + NAD+ <=> 1-Naphthaldehyde + NADH + H+ (R06917, EC 1.1.1.1). Catalysed by S-(hydroxymethyl)glutathione dehydrogenase / alcohol dehydrogenase: BINDI_0308; acetaldehyde dehydrogenase / alcohol dehydrogenase: BINDI_1102.
- (2-Naphthyl)methanol => 2-Naphthaldehyde. (2-Naphthyl)methanol + NAD+ <=> 2-Naphthaldehyde + NADH + H+ (R06927, EC 1.1.1.1). Catalysed by S-(hydroxymethyl)glutathione dehydrogenase / alcohol dehydrogenase: BINDI_0308; acetaldehyde dehydrogenase / alcohol dehydrogenase: BINDI_1102.
